Lactobacillus johnsonii strain DPPM (Tjmoutinho/Lactobacillus): genome-scale metabolic model of Lactobacillus johnsonii
File 33959.354.xml in the GitHub repository Tjmoutinho/Lactobacillus.

The model has 899 reactions, 996 metabolites and 515 genes. Metabolites by compartment: cytosol 907, extracellular 89.
The model file names no subsystems; reactions are grouped by the subsystem or pathway that their identifiers have in BiGG, VMH, KEGG or MetaCyc, so a group may be only a fragment of its pathway.

Subsystems (reactions, genes):
- Reactions with no subsystem: 285, 212
- Exchange and demand reactions: 90, 0
- Transport: 89, 73
- Pyrimidine metabolism: 36, 58
- Purine metabolism: 33, 31
- Glycolysis / Gluconeogenesis: 18, 32
- Porphyrin and chlorophyll metabolism: 16, 3
- Pentose phosphate pathway: 15, 22
- Amino sugar and nucleotide sugar metabolism: 13, 12
- Starch and sucrose metabolism: 9, 11
- Pantothenate and CoA biosynthesis: 9, 4
- Alanine, aspartate and glutamate metabolism: 9, 8
- Terpenoid backbone biosynthesis: 9, 14
- Galactose metabolism: 9, 19
- Lysine biosynthesis: 8, 6
- Glycine, serine and threonine metabolism: 8, 15
- Glycerophospholipid metabolism: 8, 9
- One carbon pool by folate: 8, 9
- Nicotinate and nicotinamide metabolism: 8, 7
- Peptidoglycan biosynthesis: 7, 4
- Vitamin B6 metabolism: 7, 3
- Pentose and glucuronate interconversions: 7, 13
- Naphthalene degradation: 7, 4
- Ubiquinone and other terpenoid-quinone biosynthesis: 7, 1
- Propanoate metabolism: 6, 12
- Primary bile acid biosynthesis: 6, 2
- Arginine and proline metabolism: 6, 5
- Fatty acid elongation: 6, 1
- Fructose and mannose metabolism: 6, 16
- Anthocyanin biosynthesis: 6, 2
- Folate biosynthesis: 6, 3
- Tryptophan metabolism: 5, 6
- Pyruvate metabolism: 5, 11
- Thiamine metabolism: 5, 5
- Sphingolipid metabolism: 4, 4
- Streptomycin biosynthesis: 4, 4
- Cysteine and methionine metabolism: 4, 5
- Atrazine degradation: 4, 2
- Retinol metabolism: 4, 4
- Histidine metabolism: 4, 7
- Tyrosine metabolism: 4, 7
- Geraniol degradation: 3, 2
- Carbon fixation in photosynthetic organisms: 3, 8
- Drug metabolism - cytochrome P450: 3, 2
- Glutathione metabolism: 3, 3
- Valine, leucine and isoleucine degradation: 3, 1
- D-Glutamine and D-glutamate metabolism: 3, 3
- Limonene and pinene degradation: 2, 2
- Methane metabolism: 2, 2
- Citrate cycle (TCA cycle): 2, 2
- Ascorbate and aldarate metabolism: 2, 2
- Taurine and hypotaurine metabolism: 2, 4
- Phenylalanine metabolism: 2, 5
- Fatty Acid Degradation: 2, 3
- Steroid biosynthesis: 2, 2
- Riboflavin metabolism: 2, 1
- Ether lipid metabolism: 2, 1
- superpathway of chorismate metabolism: 2, 1
- Polycyclic aromatic hydrocarbon degradation: 2, 2
- Chloroalkane and chloroalkene degradation: 2, 2
- D-Alanine metabolism: 2, 2
- Carotenoid biosynthesis: 2, 2
- Glycosphingolipid biosynthesis - ganglio series: 2, 3
- Benzoate degradation: 2, 2
- Fatty acid biosynthesis: 2, 0
- glycine betaine biosynthesis IV (from glycine): 2, 0
- S-adenosyl-L-methionine cycle I: 1, 1
- (aminomethyl)phosphonate degradation: 1, 2
- beta-Alanine metabolism: 1, 1
- Phosphonate and phosphinate metabolism: 1, 1
- pyruvate fermentation to opines: 1, 1
- L-proline biosynthesis II (from arginine): 1, 3
- poly(ribitol phosphate) wall teichoic acid biosynthesis I (B. subtilis): 1, 1
- fructan biosynthesis: 1, 1
- glycerol degradation I: 1, 1
- citrate lyase activation: 1, 1
- Inositol phosphate metabolism: 1, 2
- Clavulanic acid biosynthesis: 1, 1
- Synthesis and degradation of ketone bodies: 1, 1
- Isoquinoline alkaloid biosynthesis: 1, 1
- succinoglycan biosynthesis: 1, 1
- Lysine degradation: 1, 0
- Flavone and flavonol biosynthesis: 1, 1
- Butanoate metabolism: 1, 1
- rubber biosynthesis: 1, 1
- Nitrogen metabolism: 1, 1
- sophoraflavanone G biosynthesis: 1, 1
- heterolactic fermentation: 1, 1
- ATP biosynthesis: 1, 7
- Lipopolysaccharide biosynthesis: 1, 2
- aerobic respiration I (cytochrome c): 1, 1
- dibenzothiophene desulfurization: 1, 2
- lactose degradation II: 1, 2
- Cyanoamino acid metabolism: 1, 1
- ophiobolin F biosynthesis: 1, 1
- Phenylalanine, tyrosine and tryptophan biosynthesis: 1, 1
- Metabolism of xenobiotics by cytochrome P450: 1, 2
- L-lysine biosynthesis V: 1, 2
- Glycerolipid metabolism: 1, 2
- Drug metabolism - other enzymes: 1, 4
- C5-Branched dibasic acid metabolism: 1, 2
- sedoheptulose bisphosphate bypass: 1, 1
- Glyoxylate and dicarboxylate metabolism: 1, 2
- pentose phosphate pathway (oxidative branch) I: 1, 1
- superpathway of pentose and pentitol degradation: 1, 1
- L-isoleucine degradation I: 1, 0
- enterobacterial common antigen biosynthesis: 1, 0
- Valine, leucine and isoleucine biosynthesis: 1, 0
- L-leucine degradation I: 1, 0

Biomass reaction GramPositiveBiomass auto biomass: 41.2914 ATP + 0.00793966 NAD + 0.00793966 NADP + 0.00793966 CoA + 0.00793966 FAD + 0.00793966 Pyridoxal phosphate + 0.00793966 S-Adenosyl-L-methionine + 0.261005 L-Glutamate + 0.00793966 Heme + 0.00793966 Mn2+ + 0.409331 Glycine + 0.00793966 Zn2+ + 0.267561 L-Alanine + 0.0424026 GTP + 0.323695 L-Lysine + 0.148326 L-Aspartate + 0.00793966 GSH + 0.00793966 Sulfate + 0.193398 L-Arginine + 0.0261242 CTP + 0.261005 L-Glutamine + 0.216753 L-Serine + 0.00793966 TPP + 0.00793966 Cu2+ + 0.113498 L-Methionine + 0.0282247 UTP + 0.00793966 Ca2+ + 0.0544956 L-Tryptophan + 0.176189 L-Phenylalanine + 41.257 H+ + 0.11104 L-Tyrosine + 0.056954 L-Cysteine + 0.00793966 Tetrahydrofolate + 0.00793966 Cl- + 0.34746 L-Leucine + 0.0176587 dATP + 0.00793966 Putrescine + 0.0819482 L-Histidine + 0.161028 L-Proline + 0.148326 L-Asparagine + 0.00793966 Co2+ + 0.307716 L-Valine + 0.186842 L-Threonine + 0.00793966 Calomide + 0.00793966 10-Formyltetrahydrofolate + 0.00793966 K+ + 0.00793966 Riboflavin + 0.00921907 dGTP + 0.00793966 Mg + 0.00793966 Spermidine + 0.270429 L-Isoleucine + 0.00793966 5-Methyltetrahydrofolate + 0.00921907 dCTP + 0.0176587 TTP + 0.00793966 Siroheme + 0.00180606 Bactoprenyl diphosphate + 0.00793966 Fe2+ + 0.00793966 fe3 + 0.00180606 tcam + 0.00793966 ACP + 0.00793966 2-Demethylmenaquinone 8 + 0.00793966 Menaquinone 8 + 0.00858713 phosphatidylethanolamine dioctadecanoyl + 0.00858713 Phosphatidylglycerol dioctadecanoyl + 0.00793966 Ubiquinone-8 + 0.00180606 Peptidoglycan polymer (n subunits) + 0.00180606 glycerol teichoic acid (n=45), linked, unsubstituted + 0.00180606 glycerol teichoic acid (n=45), linked, D-ala substituted + 0.00180606 glycerol teichoic acid (n=45), linked, glucose substituted + 0.00858713 Diisoheptadecanoylphosphatidylethanolamine + 0.00858713 Dianteisoheptadecanoylphosphatidylethanolamine + 0.00858713 Diisoheptadecanoylphosphatidylglycerol + 0.00858713 Dianteisoheptadecanoylphosphatidylglycerol + 0.00180606 Stearoyllipoteichoic acid (n=24), linked, unsubstituted + 0.00180606 Isoheptadecanoyllipoteichoic acid (n=24), linked, unsubstituted + 0.00180606 Anteisoheptadecanoyllipoteichoic acid (n=24), linked, unsubstituted + 0.00180606 Stearoyllipoteichoic acid (n=24), linked, glucose substituted + 0.00180606 Isoheptadecanoyllipoteichoic acid (n=24), linked, glucose substituted + 0.00180606 Anteisoheptadecanoyllipoteichoic acid (n=24), linked, glucose substituted + 0.00180606 Stearoyllipoteichoic acid (n=24), linked, N-acetyl-D-glucosamine + 0.00180606 Isoheptadecanoyllipoteichoic acid (n=24), linked, N-acetyl-D-glucosamine + 0.00180606 Anteisoheptadecanoyllipoteichoic acid (n=24), linked, N-acetyl-D-glucosamine + 0.00180606 Stearoyllipoteichoic acid (n=24), linked, D-alanine substituted + 0.00180606 Isoheptadecanoyllipoteichoic acid (n=24), linked, D-alanine substituted + 0.00180606 Anteisoheptadecanoyllipoteichoic acid (n=24), linked, D-alanine substituted + 0.00858713 Stearoylcardiolipin (B. subtilis) + 0.00858713 Isoheptadecanoylcardiolipin (B. subtilis) + 0.00858713 Anteisoheptadecanoylcardiolipin (B. subtilis) + Protein biosynthesis + DNA replication + RNA transcription => 45.354 H2O + 41.257 ADP + 41.2491 Phosphate + 0.184902 PPi + 0.00793966 Dimethylbenzimidazole + 0.00793966 Cobinamide + Biomass + 0.00793966 apo-ACP + 0.00722423 Peptidoglycan polymer (n-1 subunits)